One subsystem of Path2Models BMID000000142568, a genome-scale metabolic model of Bacillus sp. JS: 5 reactions and 9 genes.
The model assigns no subsystems; reactions are grouped by the KEGG pathway of their KEGG reaction, so a group may be only a fragment of its pathway. Arrows are two-way because the pipeline did not curate directions.

1. (S)-3-Hydroxybutanoyl-CoA hydro-lyase, EC 4.2.1.-, 4.2.1.116, 4.2.1.17, 4.2.1.55
   H2O + crotonoyl-CoA(4-) <-> (S)-3-hydroxybutanoyl-CoA(4-)  (intracellular)
   Genes: MY9_2844

2. 4-Nitrophenyl phosphate phosphohydrolase, EC 3.1.3.1, 3.1.3.2, 3.1.3.41
   H2O + 4-nitrophenyl phosphate <-> H(+) + 4-nitrophenolate + phosphate  (intracellular)
   Genes: MY9_0267 or MY9_0636 or MY9_0755 or MY9_1037

3. Parathion,reduced-flavoprotein:oxygen oxidoreductase, EC 1.14.14.1
   H2O + an oxidized flavoprotein + paraoxon + sulfur <-> a reduced flavoprotein + parathion + dioxygen  (intracellular)
   Genes: MY9_0816 or MY9_2696

4. Benzoyl phosphate phosphohydrolase, EC 3.6.1.7
   H2O + Benzoyl phosphate <-> 2 H(+) + benzoate + phosphate  (intracellular)
   Genes: MY9_0855

5. 3-hydroxy-5-oxohexanoyl-CoA:acetate CoA-transferase, EC 2.8.3.-, 2.8.3.8
   acetate + 3-hydroxy-5- oxohexanoyl-CoA <-> acetyl-CoA(4-) + 3-hydroxy-5-oxohexanoate  (intracellular)
   Genes: MY9_2161

Subsystem: Aminobenzoate degradation